Nicotinate and nicotinamide metabolism in Chlamydia trachomatis IU824
Subsystem of 1260222.3 (emmamglass/PATHGENN), a genome-scale metabolic model of Chlamydia trachomatis IU824. It holds 8 reactions and 4 genes.
The model file names no subsystems; reactions are grouped by the subsystem or pathway that their identifiers have in BiGG, VMH, KEGG or MetaCyc, so a group may be only a fragment of its pathway.
Identifiers like pca:Pcar_1432 are KEGG genes, often of other species, which seem to stand in for this genome's matching genes.

1. NAD diphosphatase, EC 3.6.1.22, 3.6.1.9
   H2O + NAD => AMP + 2 H+ + Nicotinamide ribonucleotide  (cytosol)
   Genes: pca:Pcar_1432

2. Nicotinamide ribonucleotide phosphohydrolase, EC 3.1.3.5
   Nicotinamide ribonucleotide + H2O <=> N-Ribosylnicotinamide + Phosphate  (cytosol)
   Genes: ctr:CT_218

3. Atp:Nicotinamide-Nucleotide Adenylyltransferase, Nucleus, EC 2.7.7.1, 2.7.7.18
   ATP + Nicotinamide ribonucleotide <=> NAD + PPi  (cytosol)
   Genes: bex:A11Q_2530

4. Nicotinamide D-ribonucleotide phosphoribohydrolase, EC 3.2.2.14, 3.2.2.6
   H2O + Nicotinamide ribonucleotide <=> H+ + ribose-5-phosphate + Nicotinamide  (cytosol)

5. Nicotinate D-ribonucleotide phosphohydrolase, EC 3.1.3.5
   Nicotinate ribonucleotide + H2O => Nicotinate D-ribonucleoside + Phosphate  (cytosol)
   Genes: ctr:CT_218

6. Atp:Nicotinamide-Nucleotide Adenylyltransferase, Nucleus, EC 2.7.7.1, 2.7.7.18
   ATP + Nicotinate ribonucleotide => Deamido-NAD + PPi  (cytosol)
   Genes: bex:A11Q_2530

7. Deamino-NAD+ nucleotidohydrolase, EC 3.6.1.22, 3.6.1.9
   H2O + Deamido-NAD <=> AMP + 2 H+ + Nicotinate ribonucleotide  (cytosol)
   Genes: pca:Pcar_1432

8. Nicotinate Phosphoribosyltransferase, EC 2.4.2.11
   PPi + Nicotinate ribonucleotide <=> PRPP + Niacin  (cytosol)
   Genes: aaxa:NCTC10138_01451

Genes: ctr:CT_218, bex:A11Q_2530, pca:Pcar_1432, aaxa:NCTC10138_01451